photorespiration in Arabidopsis thaliana
Subsystem of Model Exported from COBRA Toolbox (emilpaulitz/PCM), a genome-scale metabolic model of Arabidopsis thaliana. It holds 8 reactions and 24 genes.

1. (S)-malate:NAD+ oxidoreductase, EC 1.1.1.37
   NAD+ + Malate <-> NADH + Oxaloacetate + H+, proton  (chloroplast)
   Genes: LOC113317930
   Rhea 21432, 21433; KEGG R00342; MetaNetX MNXR101439

2. dihydrolipoylprotein:NAD+ oxidoreductase, EC 1.8.1.4
   NAD+ + (R)-N6-dihydrolipoyl-L-lysyl-(protein) <-> NADH + H+, proton + (R)-N6-lipoyl-L-lysyl-[protein]  (chloroplast)
   Genes: (lcl_NC_039358.1_prot_XP_026408735.1_4685 or lcl_NC_039358.1_prot_XP_026408741.1_4686 or lcl_NC_039363.1_prot_XP_026392677.1_2375 or lcl_NC_039363.1_prot_XP_026392678.1_2376) and lcl_NC_039359.1_prot_XP_026446358.1_608 and GDCH [At2g35370] and (lcl_NC_039359.1_prot_XP_026447349.1_2241 or lcl_NC_039359.1_prot_XP_026449254.1_5301)
   KEGG R03815; MetaNetX MNXR144967

3. 5,10-Methylenetetrahydrofolate:glycine hydroxymethyltransferase, EC 2.1.2.1
   H2O, water + Glycine + 5,10-Methylenetetrahydrofolate <-> Serine + 5,6,7,8-Tetrahydrofolate  (chloroplast)
   Genes: LOC113310470 or LOC113349445 or lcl_NC_039358.1_prot_XP_026451169.1_4452 or lcl_NC_039358.1_prot_XP_026452620.1_5060 or lcl_NC_039362.1_prot_XP_026384204.1_3750 or lcl_NC_039362.1_prot_XP_026384205.1_3751 or lcl_NC_039362.1_prot_XP_026384952.1_6156 or lcl_NC_039366.1_prot_XP_026417109.1_4577 or lcl_NC_039366.1_prot_XP_026417324.1_5369 or lcl_NC_039366.1_prot_XP_026417355.1_5499
   Rhea 15481, 15482; KEGG R00945; MetaNetX MNXR188117

4. glycerate transporter
   Glycerate [chloroplast] <-> D-glycerate [cytosol] + photorespiration exchange constraint [chloroplast]

5. glycolate transporter
   Glycolate [chloroplast] <-> Glycolate [cytosol] + photorespiration exchange constraint [chloroplast]

6. GCEA kinase, EC 2.7.1.31
   Adenosine 5-triphosphate + Glycerate -> Adenosine 5-diphosphate + H+, proton + 3-Phosphoglycerate  (chloroplast)
   Rhea 23516, 23517; KEGG R01514; MetaNetX MNXR100328

7. RuBisCO, EC 4.1.1.39
   O2, oxygen + Ribulose 1,5-bisphosphate + 3 rubisco carboxylation/oxygenation constraint -> 2 H+, proton + 3-Phosphoglycerate + 2-Phosphoglycolate  (chloroplast)
   Genes: (rbcL_GeneID:26895709_ribulose and RBCS1A [At1g67090]) or (rbcL_GeneID:26895709_ribulose and RBCS3B [At5g38410]) or (rbcL_GeneID:26895709_ribulose and RBCS2B [At5g38420]) or (rbcL_GeneID:26895709_ribulose and RBCS1B [At5g38430])
   Rhea 36631, 36632; KEGG R03140; MetaNetX MNXR191183

8. 2-phosphoglycolate phosphohydrolase, EC 3.1.3.18
   H2O, water + 2-Phosphoglycolate -> Orthophosphate + Glycolate  (chloroplast)
   Rhea 14369, 14370; KEGG R01334; MetaNetX MNXR102543